AGORA 1.03 Capnocytophaga granulosa ATCC 51502: Pentose phosphate pathway
Organism: Capnocytophaga granulosa ATCC 51502
12 reactions and 13 genes.

1. Deoxyribokinase, EC 2.7.1.15
   ATP + 2-deoxy-D-ribose => 2-deoxy-D-ribose 5-phosphate(2-) + ADP + H+  (cytosol)
   Genes: g.32240.CDS.143

2. 2-Deoxy-D-ribose-5-phosphate acetaldehyde-lyase
   2-deoxy-D-ribose 5-phosphate(2-) <=> acetaldehyde + Glyceraldehyde 3-phosphate  (cytosol)
   Genes: g.32240.CDS.1891

3. Transaldolase, EC 2.2.1.2
   Glyceraldehyde 3-phosphate + Sedoheptulose 7-phosphate <=> D-Erythrose 4-phosphate + D-Fructose 6-phosphate  (cytosol)
   Genes: 641143.3.peg.188

4. Sedoheptulose 1,7-bisphosphate D-glyceraldehyde-3-phosphate-lyase, EC 4.1.2, 4.1.2.13
   Sedoheptulose 1,7-bisphosphate <=> Dihydroxyacetone phosphate + D-Erythrose 4-phosphate  (cytosol)
   Genes: g.32240.CDS.63 or g.32240.CDS.403

5. Transketolase, EC 2.2.1.1
   D-Erythrose 4-phosphate + D-xylulose 5-phosphate(2-) <=> D-Fructose 6-phosphate + Glyceraldehyde 3-phosphate  (cytosol)
   Genes: 641143.3.peg.658 or 641143.3.peg.712

6. Transketolase, EC 2.2.1.1
   alpha-D-Ribose 5-phosphate + D-xylulose 5-phosphate(2-) <=> Glyceraldehyde 3-phosphate + Sedoheptulose 7-phosphate  (cytosol)
   Genes: 641143.3.peg.658 or 641143.3.peg.712

7. ATPSedoheptulose 7-phosphate 1-phosphotransferase, EC 2.7.1, 2.7.1.11
   ATP + Sedoheptulose 7-phosphate => ADP + H+ + Sedoheptulose 1,7-bisphosphate  (cytosol)
   Genes: g.32240.CDS.974 or g.32240.CDS.245

8. Phosphopentomutase, EC 5.4.2, 5.4.2.2, 5.4.2.7
   alpha-D-Ribose 1-phosphate <=> alpha-D-Ribose 5-phosphate  (cytosol)

9. Phosphoribosylpyrophosphate Synthetase, EC 2.7.6.1
   ATP + alpha-D-Ribose 5-phosphate <=> AMP + H+ + 5-Phospho-alpha-D-ribose 1-diphosphate  (cytosol)
   Genes: g.32240.CDS.1418

10. Ribose-5-Phosphate Isomerase, EC 5.3.1.6
   alpha-D-Ribose 5-phosphate <=> D-ribulose 5-phosphate(2-)  (cytosol)
   Genes: 641143.3.peg.276

11. Ribulose 5-Phosphate 3-Epimerase, EC 5.1.3.1
   D-ribulose 5-phosphate(2-) <=> D-xylulose 5-phosphate(2-)  (cytosol)
   Genes: g.32240.CDS.146 or g.32240.CDS.1332

12. Ribokinase, EC 2.7.1.15
   ATP + D-ribose => ADP + H+ + alpha-D-Ribose 5-phosphate  (cytosol)
   Genes: g.32240.CDS.143